One subsystem of 1121333.3 (emmamglass/ProbioticsAndWomensHealth), a genome-scale metabolic model of Thomasclavelia saccharogumia DSM 17460: 8 reactions and 8 genes.
The model file names no subsystems; reactions are grouped by the subsystem or pathway that their identifiers have in BiGG, VMH, KEGG or MetaCyc, so a group may be only a fragment of its pathway.
The model names genes by KEGG entries, such as erm:EYR00_07610. These are probably homologs, not this organism's own genes.

1. 1-Deoxy-D-Xylulose-5-Phosphate Synthase, EC 2.2.1.7
   Pyruvate + H+ + Glyceraldehyde3-phosphate -> 1-deoxy-D-xylulose5-phosphate + CO2  (cytosol)
   Genes: erm:EYR00_07610

2. Hydroxyethylthiazole Kinase, EC 2.7.1.50
   4-Methyl-5--2-hydroxyethyl-thiazole + ATP <-> 4-Methyl-5--2-phosphoethyl-thiazole + ADP + H+  (cytosol)
   Genes: bprs:CK3_22110 or esi:Exig_0541

3. Tmp-Ppase, EC 2.5.1.3
   H+ + 4-Methyl-5--2-phosphoethyl-thiazole + 4-Amino-2-methyl-5-diphosphomethylpyrimidine <-> PPi + Thiamine phosphate  (cytosol)
   Genes: sri:SELR_24370

4. Rxnqt-4191.D, EC 3.1.3.-, 3.1.3.100, 3.1.3.2
   Thiamine phosphate + H2O -> Thiamin + Phosphate + H+  (cytosol)
   Genes: llm:llmg_1854 or erm:EYR00_03900 or psuu:Psuf_007680

5. Thiamine Pyrophosphokinase, EC 2.7.6.2
   ATP + Thiamin <-> AMP + TPP + H+  (cytosol)
   Genes: erm:EYR00_03910

6. Thiamin Diphosphate Phosphohydrolase, EC 3.6.1.15
   H2O + TPP <-> Phosphate + H+ + Thiamine phosphate  (cytosol)
   Genes: erm:EYR00_03900 or psuu:Psuf_007680

7. Hydroxymethylpyrimidine Kinase (Phosphorylating), EC 2.7.1.49
   Toxopyrimidine + ATP <-> ADP + H+ + 4-Amino-5-phosphomethyl-2-methylpyrimidine  (cytosol)
   Genes: sri:SELR_24370

8. Hydroxymethylpyrimidine Phosphokinase, EC 2.7.4.7
   4-Amino-5-phosphomethyl-2-methylpyrimidine + ATP <-> 4-Amino-2-methyl-5-diphosphomethylpyrimidine + ADP  (cytosol)
   Genes: sri:SELR_24370

Subsystem: Thiamine metabolism